CS_bin_15_pep (JianfengLiu1/Biohydrogen_GEMs_iMeta): Transport of unknown mechanism
Organism: an organism or community that the file does not name
4 reactions.
The model file names no subsystems; reactions are grouped by the subsystem or pathway that their identifiers have in BiGG, VMH, KEGG or MetaCyc, so a group may be only a fragment of its pathway.

1. AM2Et
   2-Aminoethylphosphonate [extracellular space] -> 2-Aminoethylphosphonate [cytosol]

2. Release of biotin across the basolatral membrane (BTNTe)
   Biotin [cytosol] <-> Biotin [extracellular space]

3. HAMt
   Hydroxylamine [extracellular space] -> Hydroxylamine [cytosol]

4. IBUTt
   Isobutyric acid [cytosol] -> Isobutyric acid [extracellular space]